Results_151012_ethanol_0.25_iMM904_NADcorrected_1127_FTHFLm_YPEtoh_g_m_n_c (tlawrence3/Tasmanian-Devil): Exchange and demand reactions
Organism: Saccharomyces cerevisiae S288C
146 reactions.

Boundary reactions, extracellular space, leaves the system: 1 3 beta D Glucan; 2_Hydroxybutyrate; 2 methylbutyl acetate; 2_methylbutyraldehyde; 2 methyl 1 butanol; 2_methylpropanal; 2_phenylethanol; 3 Carboxy 3 hydroxy 4 methylpentanoate; 3_Methylbutanal; S 3 Methyl 2 oxopentanoate; 4_Aminobutanoate; 4_Aminobenzoate; 5 Amino 4 oxopentanoate; N N bisformyl dityrosine; L_Arabinitol; Acetate; Acetaldehyde; Acetic_ester; Adenosine; 2_Oxoglutarate; Allantoin; Allantoate; S Adenosyl L methionine; L_Arabinose; L_Asparagine; R R 2 3 Butanediol; Citrate; CO2; L_Cysteine; Cytidine; Deoxyadenosine; Decanoate n C100; Deoxycytidine; Dodecanoate n C120; Deoxyguanosine; Deoxyinosine; dTTP; Deoxyuridine; episterol; episterol ester yeast specific; Ergosterol; ergosterol ester yeast specific; Ethanolamine; fecosterol; fecosterol ester yeast specific; FMN; Formate; D_Fructose; Fumarate; sn Glycero 3 phosphocholine; sn Glycero 3 phospho 1 inositol; D_Galactose; D_Galacturonate; D Glucosamine 6 phosphate; Glycolaldehyde; D_Glucose; L_Glutamine; Glyoxylate; Glycerol; Oxidized_glutathione; Reduced_glutathione; Guanine; Hexadecanoate n C160; Hexadecenoate n C161; hexacosanoate n C260; Hypoxanthine; isoamyl_acetate; Isoamyl_alcohol; isobutyl_acetate; isobutyl_alcohol; Indole 3 acetaldehyde; Indole 3 ethanol; myo_Inositol; Inosine; D_Lactate; L_Lactate; Lanosterol; lanosterol ester yeast specific; L_Malate; Maltose; D_Mannose; Melibiose; Nicotinamide adenine dinucleotide phosphate; NMN; Oxaloacetate; octadecanoate n C180; octadecenoate n C181; octadecadienoate n C182; Ornithine; Phenylacetaldehyde; Adenosine 3 5 bisphosphate; Phosphatidylcholine yeast specific; Pectin; Phenethyl_acetate; phosphatidyl 1D myo inositol yeast specific; Putrescine; Pyruvate; D_Ribose; D_Sorbitol; L_Sorbitol; Spermidine; Spermine; L_Sorbose; Succinate; Sucrose; Thiamin_monophosphate; Thiamine_diphosphate; Thymine; Thymidine; Trehalose; tetradecanoate n C140; L_Tyrosine; Uracil; Urea; Xanthine; D_Xylose; Xylitol; zymosterol; zymosterol ester yeast specific.
Boundary reactions, extracellular space, both ways: Adenine; L_Alanine; L_Arginine; L_Aspartate; Choline; Cytosine; Ethanol; L_Glutamate; Glycine; Guanosine; L_Histidine; L_Isoleucine; L_Leucine; L_Lysine; L_Methionine; Nicotinate; L_Phenylalanine; R Pantothenate; L_Proline; Riboflavin; L_Serine; Thiamin; L_Threonine; L_Tryptophan; Uridine; L_Valine; Xanthosine.